One subsystem of 31753 (SBRG/Pseudomonas_putida_GEMs), a genome-scale metabolic model of an organism or community that the file does not name: 31 reactions and 11 genes.
The model file names no subsystems; reactions are grouped by the subsystem or pathway that their identifiers have in BiGG, VMH, KEGG or MetaCyc, so a group may be only a fragment of its pathway.

- GDP-D-mannose + H2O + 2 NAD+ => GDP D mannuronate + 3 H+ + 2 NADH in the cytosol. GDP mannose 6 dehydrogenase (EC 1.1.1.132), encoded by 12633_04575.
- 5 GDP D mannuronate [cytosol] + H2O [cytosol] => 5 GDP [cytosol] + 5 H+ [compartment p] + Prealginate KT2440 beta 1 4 linked copolymers of beta D mannuronic acid 5 units [compartment p]. Prealginate biosynthesis from KT2440, encoded by PP_1286 and PP_1287 and PP_1285 and PP_1282.
- Acetyl-CoA [cytosol] + Prealginate KT2440 beta 1 4 linked copolymers of beta D mannuronic acid 5 units [compartment p] => CoA [cytosol] + Polymer 5 units of D mannuronate 1units acetylated [compartment p]. O Acetylation of Alginate 2 units acetyl coa dependent, encoded by PP_1278 and PP_1280 and PP_1279.
- Polymer 5 units of D mannuronate 1units acetylated <=> Alginate 1 units of acetylated D mannuronate and 4 units ofL guluronate in the compartment p. Alginate C5 mannuronate epimerase, encoded by PP_1283.
- Alginate 1 units of acetylated D mannuronate and 4 units ofL guluronate [compartment p] => Alginate 1 units of acetylated D mannuronate and 4 units ofL guluronate [extracellular space]. Alginate secretion AlgE dependent, encoded by PP_1284.
- 2 Acetyl-CoA [cytosol] + Prealginate KT2440 beta 1 4 linked copolymers of beta D mannuronic acid 5 units [compartment p] => 2 CoA [cytosol] + Polymer 5 units of D mannuronate 2 units acetylated [compartment p]. O Acetylation of Alginate 2 units acetyl coa dependent, encoded by PP_1280 and PP_1279.
- Polymer 5 units of D mannuronate 2 units acetylated <=> Alginate 2 units of acetylated D mannuronate and 3 units ofL guluronate in the compartment p. Alginate C5 mannuronate epimerase, encoded by PP_1283.
- Alginate 2 units of acetylated D mannuronate and 3 units ofL guluronate [compartment p] => Alginate 2 units of acetylated D mannuronate and 3 units ofL guluronate [extracellular space]. Alginate secretion AlgE dependent, encoded by PP_1284.
- 3 Acetyl-CoA [cytosol] + Prealginate KT2440 beta 1 4 linked copolymers of beta D mannuronic acid 5 units [compartment p] => 3 CoA [cytosol] + Polymer 5 units of D mannuronate 3 units acetylated [compartment p]. O Acetylation of Alginate 3 units acetyl coa dependent, encoded by PP_1278 and PP_1280 and PP_1279.
- Polymer 5 units of D mannuronate 3 units acetylated <=> Alginate 3 units of acetylated D mannuronate and 2 units ofL guluronate in the compartment p. Alginate C5 mannuronate epimerase, encoded by PP_1283.
- Alginate 3 units of acetylated D mannuronate and 2 units ofL guluronate [compartment p] => Alginate 3 units of acetylated D mannuronate and 2 units ofL guluronate [extracellular space]. Alginate secretion AlgE dependent, encoded by PP_1284.
- 4 Acetyl-CoA [cytosol] + Prealginate KT2440 beta 1 4 linked copolymers of beta D mannuronic acid 5 units [compartment p] => 4 CoA [cytosol] + Polymer 5 units of D mannuronate 4 units acetylated [compartment p]. O Acetylation of Alginate 4 units acetyl coa dependent, encoded by PP_1278 and PP_1280 and PP_1279.
- Polymer 5 units of D mannuronate 4 units acetylated <=> Alginate 4 units of acetylated D mannuronate and one unit ofL guluronate in the compartment p. Alginate C5 mannuronate epimerase, encoded by PP_1283.
- Alginate 4 units of acetylated D mannuronate and one unit ofL guluronate [compartment p] => Alginate 4 units of acetylated D mannuronate and one unit ofL guluronate [extracellular space]. Alginate secretion AlgE dependent, encoded by PP_1284.
- 5 Acetyl-CoA [cytosol] + Prealginate KT2440 beta 1 4 linked copolymers of beta D mannuronic acid 5 units [compartment p] => Alginate 5 units of D mannuronate completelly acetylated [compartment p] + 5 CoA [cytosol]. O Acetylation of Alginate 5 units acetyl coa dependent, encoded by PP_1278 and PP_1280 and PP_1279.
- Alginate 5 units of D mannuronate completelly acetylated [compartment p] => Alginate 5 units of D mannuronate completelly acetylated [extracellular space]. Alginate secretion AlgE dependent, encoded by PP_1284.
- Prealginate KT2440 beta 1 4 linked copolymers of beta D mannuronic acid 5 units <=> Beta 1 4 glycosidic 4 beta D mannuronic 1L guluronic acid in the compartment p. Alginate C5 mannuronate epimerase, encoded by PP_1283.
- Beta 1 4 glycosidic 4 beta D mannuronic 1L guluronic acid [compartment p] => Beta 1 4 glycosidic 4 beta D mannuronic 1L guluronic acid [extracellular space]. Alginate secretion AlgE dependent, encoded by PP_1284.
- Prealginate KT2440 beta 1 4 linked copolymers of beta D mannuronic acid 5 units <=> Beta 1 4 glycosidic 3 beta D mannuronic 2L guluronic acid in the compartment p. Alginate C5 mannuronate epimerase, encoded by PP_1283.
- Beta 1 4 glycosidic 3 beta D mannuronic 2L guluronic acid [compartment p] => Beta 1 4 glycosidic 3 beta D mannuronic 2L guluronic acid [extracellular space]. Alginate secretion AlgE dependent, encoded by PP_1284.
- Prealginate KT2440 beta 1 4 linked copolymers of beta D mannuronic acid 5 units <=> Beta 1 4 glycosidic 2 beta D mannuronic 3L guluronic acid in the compartment p. Alginate C5 mannuronate epimerase, encoded by PP_1283.
- Beta 1 4 glycosidic 2 beta D mannuronic 3L guluronic acid [compartment p] => Beta 1 4 glycosidic 2 beta D mannuronic 3L guluronic acid [extracellular space]. Alginate secretion AlgE dependent, encoded by PP_1284.
- Prealginate KT2440 beta 1 4 linked copolymers of beta D mannuronic acid 5 units <=> Beta 1 4 glycosidic 1 beta D mannuronic 4L guluronic acid in the compartment p. Alginate C5 mannuronate epimerase, encoded by PP_1283.
- Beta 1 4 glycosidic 1 beta D mannuronic 4L guluronic acid [compartment p] => Beta 1 4 glycosidic 1 beta D mannuronic 4L guluronic acid [extracellular space]. Alginate secretion AlgE dependent, encoded by PP_1284.
- Prealginate KT2440 beta 1 4 linked copolymers of beta D mannuronic acid 5 units <=> Prealginate KT2440 beta 1 4 linked copolymers of bL guluronic acid 5 units in the compartment p. Alginate C5 mannuronate epimerase, encoded by PP_1283.
- Prealginate KT2440 beta 1 4 linked copolymers of bL guluronic acid 5 units [compartment p] => Prealginate KT2440 beta 1 4 linked copolymers of bL guluronic acid 5 units [extracellular space]. Alginate secretion AlgE dependent, encoded by PP_1284.
- 4 H2O + Prealginate KT2440 beta 1 4 linked copolymers of beta D mannuronic acid 5 units => 5 D Mannuronate in the compartment p. alginate lyase (EC 4.2.2.3), encoded by PP_1281.
- D Mannuronate [compartment p] => D Mannuronate [extracellular space]. Alginate secretion AlgE dependent, encoded by PP_1284.
- H2O + Prealginate KT2440 beta 1 4 linked copolymers of beta D mannuronic acid 5 units => Dimmer of D mannuronate + Trimmer of D mannuronate in the compartment p. alginate lyase (EC 4.2.2.3), encoded by PP_1281.
- Dimmer of D mannuronate [compartment p] => Dimmer of D mannuronate [extracellular space]. Alginate secretion AlgE dependent, encoded by PP_1284.
- Trimmer of D mannuronate [compartment p] => Trimmer of D mannuronate [extracellular space]. Alginate secretion AlgE dependent, encoded by PP_1284.

Genes: PP_1278, PP_1280, PP_1279, PP_1283, PP_1281, PP_1284, 12633_04575, PP_1286, PP_1287, PP_1285, PP_1282

Subsystem: Alginate biosynthesis